Path2Models BMID000000141219: Pentose phosphate pathway
Organism: Staphylococcus aureus (strain Mu3 / ATCC 700698)
22 reactions and 20 genes.
The model assigns no subsystems; reactions are grouped by the KEGG pathway of their KEGG reaction, so a group may be only a fragment of its pathway. Arrows are two-way because the pipeline did not curate directions.

reaction | equation | compartment | EC | gene rule | PMID
D-fructose-1,6-bisphosphate D-glyceraldehyde-3-phosphate-lyase (glycerone-phosphate-forming) | D-fructofuranose 1,6-bisphosphate(4-) <=> D-glyceraldehyde 3-phosphate + glycerone phosphate | intracellular | 4.1.2.13 | SAHV_2109 or SAHV_2590 | -
2-deoxy-D-ribose-5-phosphate acetaldehyde-lyase (D-glyceraldehyde-3-phosphate-forming) | D-glyceraldehyde 3-phosphate + acetaldehyde <=> 2-deoxy-D-ribofuranose 5-phosphate(2-) | intracellular | 4.1.2.4 | SAHV_0137 or SAHV_2121 | -
R02750 | H(+) + 2-deoxy-D-ribofuranose 5-phosphate(2-) + ADP <=> ATP + Deoxyribose | intracellular | 2.7.1.15 | SAHV_0267 | -
2-deoxy-D-ribose 1-phosphate 1,5-phosphomutase | 2-deoxy-alpha-D-ribose 1-phosphate(2-) <=> 2-deoxy-D-ribofuranose 5-phosphate(2-) | intracellular | 5.4.2.7 | SAHV_0138 | -
Sedoheptulose-7-phosphate:D-glyceraldehyde-3-phosphate glycolaldehyde transferase | sedoheptulose 7-phosphate(2-) + D-glyceraldehyde 3-phosphate <=> D-xylulose 5-phosphate(2-) + D-ribose 5-phosphate | intracellular | 2.2.1.1 | SAHV_1331 | -
ATP:D-ribose-5-phosphate diphosphotransferase | H(+) + AMP + 5-phosphoribosyl diphosphate <=> ATP + D-ribose 5-phosphate | intracellular | 2.7.6.1 | SAHV_0497 | -
D-Ribose 1,5-phosphomutase | alpha-D-ribose 1-phosphate(2-) <=> D-ribose 5-phosphate | intracellular | 5.4.2.2, 5.4.2.7 | SAHV_0138 or SAHV_2475 | -
ATP:D-ribose 5-phosphotransferase | H(+) + ADP + D-ribose 5-phosphate <=> ATP + beta-D-ribose | intracellular | 2.7.1.15 | SAHV_0267 | -
D-ribose-5-phosphate aldose-ketose-isomerase | D-ribulose 5-phosphate(2-) <=> D-ribose 5-phosphate | intracellular | 5.3.1.20, 5.3.1.6 | SAHV_2320 | -
D-Ribulose-5-phosphate 3-epimerase | D-xylulose 5-phosphate(2-) <=> D-ribulose 5-phosphate(2-) | intracellular | 5.1.3.1 | SAHV_1212 | -
6-phospho-D-gluconate:NADP+ 2-oxidoreductase (decarboxylating) | CO(2) + D-ribulose 5-phosphate(2-) + NADPH <=> 6-phosphonatooxy-D-gluconate + NADP(+) | intracellular | 1.1.1.-, 1.1.1.44 | SAHV_1499 | -
ATP:D-Gluconate 6-phosphotransferase | H(+) + 6-phosphonatooxy-D-gluconate + ADP <=> ATP + D-gluconate | intracellular | 2.7.1.12 | SAHV_2490 | -
D-glucose-6-phosphate:NADP+ 1-oxidoreductase | H(+) + 6-O-phosphono-D-glucono-1,5-lactone + NADPH <=> NADP(+) + beta-D-glucose 6-phosphate(2-) | intracellular | 1.1.1.49 | SAHV_1493 | -
alpha-D-Glucose 6-phosphate ketol-isomerase | alpha-D-glucose 6-phosphate(2-) <=> beta-D-glucose 6-phosphate(2-) | intracellular | 5.1.3.15, 5.3.1.9 | SAHV_0957 | -
D-arabino-hex-3-ulose-6-phosphate formaldehyde-lyase (D-ribulose-5-phosphate-forming) | D-ribulose 5-phosphate(2-) + formaldehyde <=> D-arabino-hex-3-ulose 6-phosphate(2-) | intracellular | 4.1.2.-, 4.1.2.43 | SAHV_0568 | -
D-arabino-hex-3-ulose-6-phosphate isomerase | beta-D-fructofuranose 6-phosphate(2-) <=> D-arabino-hex-3-ulose 6-phosphate(2-) | intracellular | 5.3.1.27 | SAHV_0569 | -
D-Fructose 6-phosphate:D-glyceraldehyde-3-phosphate glycolaldehyde transferase | D-xylulose 5-phosphate(2-) + D-erythrose 4-phosphate(2-) <=> D-glyceraldehyde 3-phosphate + beta-D-fructofuranose 6-phosphate(2-) | intracellular | 2.2.1.1 | SAHV_1331 | -
sedoheptulose-7-phosphate:D-glyceraldehyde-3-phosphate glyceronetransferase | D-erythrose 4-phosphate(2-) + beta-D-fructofuranose 6-phosphate(2-) <=> sedoheptulose 7-phosphate(2-) + D-glyceraldehyde 3-phosphate | intracellular | 2.2.1.2 | SAHV_1766 | -
ATP:D-fructose-6-phosphate 1-phosphotransferase | H(+) + D-fructofuranose 1,6-bisphosphate(4-) + ADP <=> ATP + beta-D-fructofuranose 6-phosphate(2-) | intracellular | 2.7.1.11 | SAHV_1684 or SAHV_2500 | -
D-Fructose-1,6-bisphosphate 1-phosphohydrolase | H2O + D-fructofuranose 1,6-bisphosphate(4-) <=> beta-D-fructofuranose 6-phosphate(2-) + phosphate | intracellular | 3.1.3.11 | SAHV_2500 or SAHV_1684 | -
alpha-D-Glucose 6-phosphate ketol-isomerase | beta-D-fructofuranose 6-phosphate(2-) <=> alpha-D-glucose 6-phosphate(2-) | intracellular | 5.3.1.9 | SAHV_0957 | -
ADP:D-fructose-6-phosphate 1-phosphotransferase | H(+) + AMP + D-fructofuranose 1,6-bisphosphate(4-) <=> ADP + beta-D-fructofuranose 6-phosphate(2-) | intracellular | 2.7.1.146 | SAHV_1684 or SAHV_2500 | -

Genes: SAHV_2109, SAHV_2590, SAHV_1684, SAHV_2500, SAHV_0957, SAHV_0267, SAHV_0138, SAHV_0137, SAHV_2121, SAHV_0497, SAHV_2475, SAHV_1331, SAHV_2320, SAHV_1212, SAHV_1499, SAHV_1493, SAHV_2490, SAHV_1766, SAHV_0568, SAHV_0569